One subsystem of Klebsiella_variicola_Metacyc (JunGeng/Microbiota-D3), a genome-scale metabolic model of Klebsiella variicola: 4 reactions and 6 genes.

1. GDP-D-mannose pyrophosphorylase;mannose-1-phosphate-guanyltransferase;mannose-1-phosphate guanylyltransferase, EC 2.7.7.13
   GTP + alpha-D-mannose 1-phosphate + H+ -> GDP-alpha-D-mannose + diphosphate  (system)
   Genes: WP_012967599.1 or WP_023301774.1

2. phosphomannomutase;phosphomannose mutase, EC 5.4.2.8
   alpha-D-mannose 1-phosphate <-> D-mannose-6-phosphate  (system)
   Genes: WP_004899416.1 or WP_012967600.1

3. phosphomannose isomerase;mannose-6-phosphate isomerase, EC 5.3.1.8
   D-mannose-6-phosphate <-> beta-D-fructofuranose 6-phosphate  (system)
   Genes: WP_008805077.1

4. phosphohexose isomerase;phosphoglucose isomerase;glucose-6-phosphate isomerase;Glucose-6-phosphate isomerase;glucose 6-phosphate isomerase, EC 5.3.1.9
   D-glucose-6-phosphate <-> beta-D-fructofuranose 6-phosphate  (system)
   Genes: WP_008807317.1

Subsystem: GDP-mannose biosynthesis